# Efferocytosis - Sinorhizobium meliloti AK83
KEGG pathway smk04148
Organism: Sinorhizobium meliloti AK83 (Prokaryotes > Bacteria > Alphaproteobacteria > Sinorhizobium)
The steps and any description are KEGG's general ones. This genome's genes are matched to them by orthology.
Class: Cellular Processes > Transport and catabolism

## Genes
  Sinme_3056: arginase [K01476; EC 3.5.3.1]
  Sinme_6138: Arginase/agmatinase/formiminoglutamase [K01476; EC 3.5.3.1]
  Sinme_2929: Ornithine decarboxylase [K01581; EC 4.1.1.17]
  Sinme_1724: ubiquinol-cytochrome c reductase, iron-sulfur subunit [K00411; EC 7.1.1.8]
